AGORA 1.03 Vibrio parahaemolyticus RIMD 2210633: Transport, extracellular (part 1 of 2)
Organism: Vibrio parahaemolyticus RIMD 2210633
185 reactions and 151 genes.

1. meso-2,6-Diaminoheptanedioate transport via proton symport, reversible (26DAPt2r)
   meso-2,6-Diaminoheptanedioate [extracellular space] + H+ [extracellular space] <-> meso-2,6-Diaminoheptanedioate [cytosol] + H+ [cytosol]

2. 2-Hydroxyphenylacetate transport in via proton symport reversible (2HYOXPLACt2r)
   2-Hydroxyphenylacetate [extracellular space] + H+ [extracellular space] <-> 2-Hydroxyphenylacetate [cytosol] + H+ [cytosol]

3. L-Dopa transport in via proton symport (34DHPHEt2)
   L-dopa [extracellular space] + H+ [extracellular space] -> L-dopa [cytosol] + H+ [cytosol]

4. 3-Methyl-2-oxopentanoate transport via proton symport reversible (3MOPt2r)
   3-methyl-2-oxopentanoate [extracellular space] + H+ [extracellular space] <-> 3-methyl-2-oxopentanoate [cytosol] + H+ [cytosol]

5. 4-aminobenzoic acid transport via proton symport (4ABZt2)
   4-Aminobenzoate [extracellular space] + H+ [extracellular space] -> 4-Aminobenzoate [cytosol] + H+ [cytosol]

6. 4-Hydroxybenzoate transport via proton symport (4HBZt2)
   4-hydroxybenzoate [extracellular space] + H+ [extracellular space] <-> 4-hydroxybenzoate [cytosol] + H+ [cytosol]

7. L-Dopa transport in via proton symport (5HTRPt2)
   5-hydroxy-L-tryptophan [extracellular space] + H+ [extracellular space] -> 5-hydroxy-L-tryptophan [cytosol] + H+ [cytosol]

8. Acetaldehyde Reversible Transport (ACALDt)
   acetaldehyde [extracellular space] <-> acetaldehyde [cytosol]

9. acgam[c] transport via proton symport (ACGAMtr2)
   N-acetyl-D-glucosamine [extracellular space] + H+ [extracellular space] <-> N-acetyl-D-glucosamine [cytosol] + H+ [cytosol]

10. N-Acetyl-D-glucosamine transport via PEP:Pyr PTS (ACGApts)
   N-acetyl-D-glucosamine [extracellular space] + Phosphoenolpyruvate [cytosol] -> N-acetyl-D-glucosamine 6-phosphate(2-) [cytosol] + pyruvate [cytosol]
   Genes: unknown gene and g.421.peg.4110 and g.421.peg.4510 and g.421.peg.4510

11. Acetate Reversible Transport via Proton Symport (ACt2r)
   acetate [extracellular space] + H+ [extracellular space] <-> acetate [cytosol] + H+ [cytosol]

12. Adenosine Transport Cnt3 (ADNCNT3tc)
   Adenosine [extracellular space] + H+ [extracellular space] <-> Adenosine [cytosol] + H+ [cytosol]
   Genes: g.421.peg.4417

13. Adenosylcobalamin transport via ABC system (ADOCBLabc)
   Adenosylcobalamin [extracellular space] + ATP [cytosol] + H2O [cytosol] -> Adenosylcobalamin [cytosol] + ADP [cytosol] + H+ [cytosol] + phosphate [cytosol]
   Genes: g.421.peg.130 and g.421.peg.790 and g.421.peg.3301

14. 2-oxoglutarate reversible transport via symport (AKGt2r)
   2-Oxoglutarate [extracellular space] + H+ [extracellular space] <-> 2-Oxoglutarate [cytosol] + H+ [cytosol]

15. L-alanyl-L-aspartate transport via ABC system (ALAASPabc)
   L-alanyl-L-aspartate [extracellular space] + ATP [cytosol] + H2O [cytosol] -> ADP [cytosol] + L-alanyl-L-aspartate [cytosol] + H+ [cytosol] + phosphate [cytosol]
   Genes: (g.421.peg.699 or g.421.peg.869 or g.421.peg.1255 or g.421.peg.2110) or (g.421.peg.1886 or g.421.peg.133 or g.421.peg.433) or (g.421.peg.1386 or g.421.peg.120 or g.421.peg.995) or g.421.peg.3497 or (g.421.peg.4040 or g.421.peg.1989 or g.421.peg.463 or g.421.peg.1225)

16. L-alanyl-L-glutamine transport via ABC system (ALAGLNabc)
   L-alanyl-L-glutamine [extracellular space] + ATP [cytosol] + H2O [cytosol] -> ADP [cytosol] + L-alanyl-L-glutamine [cytosol] + H+ [cytosol] + phosphate [cytosol]
   Genes: (g.421.peg.2110 or g.421.peg.1255 or g.421.peg.699 or g.421.peg.869) or (g.421.peg.433 or g.421.peg.133 or g.421.peg.1886) or (g.421.peg.1386 or g.421.peg.120 or g.421.peg.995) or g.421.peg.3497 or (g.421.peg.4040 or g.421.peg.1989 or g.421.peg.463 or g.421.peg.1225)

17. L-alanyl-L-glutamate transport via ABC system (ALAGLUabc)
   L-alanyl-L-glutamate [extracellular space] + ATP [cytosol] + H2O [cytosol] -> ADP [cytosol] + L-alanyl-L-glutamate [cytosol] + H+ [cytosol] + phosphate [cytosol]
   Genes: (g.421.peg.1255 or g.421.peg.2110 or g.421.peg.699 or g.421.peg.869) or (g.421.peg.433 or g.421.peg.133 or g.421.peg.1886) or (g.421.peg.995 or g.421.peg.120 or g.421.peg.1386) or g.421.peg.3497 or (g.421.peg.4040 or g.421.peg.1989 or g.421.peg.1225 or g.421.peg.463)

18. L-alanylglycine transport via ABC system (ALAGLYabc)
   L-alanylglycine [extracellular space] + ATP [cytosol] + H2O [cytosol] -> ADP [cytosol] + L-alanylglycine [cytosol] + H+ [cytosol] + phosphate [cytosol]
   Genes: (g.421.peg.2110 or g.421.peg.1255 or g.421.peg.869 or g.421.peg.699) or (g.421.peg.433 or g.421.peg.133 or g.421.peg.1886) or (g.421.peg.995 or g.421.peg.120 or g.421.peg.1386) or g.421.peg.3497 or (g.421.peg.463 or g.421.peg.1225 or g.421.peg.4040 or g.421.peg.1989)

19. L-alanyl-L-histidine transport via ABC system (ALAHISabc)
   L-alanyl-L-histidine [extracellular space] + ATP [cytosol] + H2O [cytosol] -> ADP [cytosol] + L-alanyl-L-histidine [cytosol] + H+ [cytosol] + phosphate [cytosol]
   Genes: (g.421.peg.869 or g.421.peg.699 or g.421.peg.2110 or g.421.peg.1255) or (g.421.peg.1886 or g.421.peg.133 or g.421.peg.433) or (g.421.peg.995 or g.421.peg.1386 or g.421.peg.120) or g.421.peg.3497 or (g.421.peg.4040 or g.421.peg.1989 or g.421.peg.463 or g.421.peg.1225)

20. L-alanyl-L-leucine transport via ABC system (ALALEUabc)
   L-alanyl-L-leucine [extracellular space] + ATP [cytosol] + H2O [cytosol] -> ADP [cytosol] + L-alanyl-L-leucine [cytosol] + H+ [cytosol] + phosphate [cytosol]
   Genes: (g.421.peg.699 or g.421.peg.869 or g.421.peg.1255 or g.421.peg.2110) or (g.421.peg.133 or g.421.peg.433 or g.421.peg.1886) or (g.421.peg.995 or g.421.peg.1386 or g.421.peg.120) or g.421.peg.3497 or (g.421.peg.1225 or g.421.peg.463 or g.421.peg.4040 or g.421.peg.1989)

21. L-alanyl-L-threonine transport via ABC system (ALATHRabc)
   L-alanyl-L-threonine [extracellular space] + ATP [cytosol] + H2O [cytosol] -> ADP [cytosol] + L-alanyl-L-threonine [cytosol] + H+ [cytosol] + phosphate [cytosol]
   Genes: (g.421.peg.1255 or g.421.peg.2110 or g.421.peg.699 or g.421.peg.869) or (g.421.peg.1886 or g.421.peg.433 or g.421.peg.133) or (g.421.peg.995 or g.421.peg.120 or g.421.peg.1386) or g.421.peg.3497 or (g.421.peg.463 or g.421.peg.1225 or g.421.peg.4040 or g.421.peg.1989)

22. L-Alanine Reversible Transport via Proton Symport (ALAt2r)
   L-alanine [extracellular space] + H+ [extracellular space] <-> L-alanine [cytosol] + H+ [cytosol]

23. arbutin transport via PEP:Pyr PTS (ARBTpts)
   Arbutin [extracellular space] + Phosphoenolpyruvate [cytosol] -> Arbutin 6-phosphate [cytosol] + pyruvate [cytosol]
   Genes: unknown genes and g.421.peg.4110 and unknown gene

24. L-arabinose transport via ABC system (ARBabc), EC 3.6.3.17
   L-arabinose [extracellular space] + ATP [cytosol] + H2O [cytosol] -> ADP [cytosol] + L-arabinose [cytosol] + H+ [cytosol] + phosphate [cytosol]
   Genes: g.421.peg.3883 or g.421.peg.3988 or g.421.peg.3504

25. L-arginine transport via ABC system (ARGabc), EC 3.6.3.21
   L-argininium(1+) [extracellular space] + ATP [cytosol] + H2O [cytosol] -> ADP [cytosol] + L-argininium(1+) [cytosol] + H+ [cytosol] + phosphate [cytosol]
   Genes: g.421.peg.2886 or g.421.peg.2663 or g.421.peg.2858

26. L arginine transport in via proton symport (ARGt2)
   L-argininium(1+) [extracellular space] + H+ [extracellular space] -> L-argininium(1+) [cytosol] + H+ [cytosol]

27. L-asparagine reversible transport via proton symport (ASNt2r)
   L-asparagine [extracellular space] + H+ [extracellular space] <-> L-asparagine [cytosol] + H+ [cytosol]

28. L-aspartate transport via ABC system (ASPabc), EC 3.6.3.21
   L-aspartate(1-) [extracellular space] + ATP [cytosol] + H2O [cytosol] -> ADP [cytosol] + L-aspartate(1-) [cytosol] + H+ [cytosol] + phosphate [cytosol]
   Genes: g.421.peg.832 and unknown gene and g.421.peg.421 and unknown gene

29. L-aspartate transport in via proton symport (ASPt2)
   L-aspartate(1-) [extracellular space] + H+ [extracellular space] -> L-aspartate(1-) [cytosol] + H+ [cytosol]

30. L-asparate transport via proton symport (3 H) (ASPt2_3)
   L-aspartate(1-) [extracellular space] + 3 H+ [extracellular space] -> L-aspartate(1-) [cytosol] + 3 H+ [cytosol]
   Genes: g.421.peg.1268 and g.421.peg.3620

31. Calcium transport via proton antiport, irreversible (CAt4i)
   calcium(2+) [extracellular space] + H+ [cytosol] -> calcium(2+) [cytosol] + H+ [extracellular space]
   Genes: unknown gene

32. Cob(1)alamin transport via ABC system (CBL1abc), EC 3.6.3.33
   ATP [cytosol] + Cob(I)alamin [extracellular space] + H2O [cytosol] -> ADP [cytosol] + Cob(I)alamin [cytosol] + H+ [cytosol] + phosphate [cytosol]
   Genes: g.421.peg.130 and g.421.peg.2906 and g.421.peg.3301 and g.421.peg.790

33. Cob(II)alamin transport via ABC system (CBL2abc)
   ATP [cytosol] + Cob(II)alamin [extracellular space] + H2O [cytosol] -> ADP [cytosol] + Cob(II)alamin [cytosol] + H+ [cytosol] + phosphate [cytosol]
   Genes: g.421.peg.130 and g.421.peg.790 and g.421.peg.3301

34. cadmium transport out via ABC system (CD2abc1), EC 3.6.3.3, 3.6.3.46
   ATP [cytosol] + Cadmium [cytosol] + H2O [cytosol] -> ADP [cytosol] + Cadmium [extracellular space] + H+ [cytosol] + phosphate [cytosol]
   Genes: g.421.peg.4514 or g.421.peg.4137

35. cadmium transport out via antiport, reversible (CD2t6r)
   Cadmium [cytosol] + H+ [extracellular space] + potassium [extracellular space] <-> Cadmium [extracellular space] + H+ [cytosol] + potassium [cytosol]
   Genes: g.421.peg.3843

36. potassium transport via uniport reversible (facilitated diffusion) (Kt1r)
   potassium [extracellular space] <-> potassium [cytosol]
   Genes: g.421.peg.919 or g.421.peg.3273

37. potassium proton antiporter irreversible (Kt3)
   H+ [extracellular space] + potassium [cytosol] -> H+ [cytosol] + potassium [extracellular space]
   Genes: (g.421.peg.4277 or g.421.peg.3247) or (g.421.peg.2758 or g.421.peg.2968) or (g.421.peg.4166 or g.421.peg.2559 or g.421.peg.3387)

38. Zinc transport out via antiport (ZN2t4)
   H+ [extracellular space] + potassium [extracellular space] + Zinc [cytosol] <-> H+ [cytosol] + potassium [cytosol] + Zinc [extracellular space]
   Genes: g.421.peg.3843

39. zinc transport via ABC system (ZNabc), EC 3.6.3.5
   ATP [cytosol] + H2O [cytosol] + Zinc [extracellular space] -> ADP [cytosol] + H+ [cytosol] + phosphate [cytosol] + Zinc [cytosol]
   Genes: g.421.peg.4618 and (g.421.peg.3013 or g.421.peg.4360) and (g.421.peg.4526 or g.421.peg.3523)

40. cellobiose transport via PEPPyr PTS (CELBpts)
   cellobiose [extracellular space] + Phosphoenolpyruvate [cytosol] -> 6-Phospho-beta-D-glucosyl-(1,4)-D-glucose [cytosol] + pyruvate [cytosol]
   Genes: (g.421.peg.1434 and g.421.peg.1728) or g.421.peg.1054

41. L-cysteinylglycine transport via ABC system (CGLYabc)
   ATP [cytosol] + L-cysteinylglycine [extracellular space] + H2O [cytosol] -> ADP [cytosol] + L-cysteinylglycine [cytosol] + H+ [cytosol] + phosphate [cytosol]
   Genes: (g.421.peg.869 or g.421.peg.699 or g.421.peg.2110 or g.421.peg.1255) or (g.421.peg.1886 or g.421.peg.133 or g.421.peg.433) or (g.421.peg.995 or g.421.peg.1386 or g.421.peg.120) or g.421.peg.3497 or (g.421.peg.1989 or g.421.peg.4040 or g.421.peg.1225 or g.421.peg.463)

42. choline transport via proton symport, reversible (CHLt2r)
   Choline [extracellular space] + H+ [extracellular space] <-> Choline [cytosol] + H+ [cytosol]
   Genes: (g.421.peg.222 or g.421.peg.420 or g.421.peg.2320) or g.421.peg.183

43. CO2 Transporter via Diffusion (CO2t)
   CO2 [extracellular space] <-> CO2 [cytosol]
   Genes: unknown gene

44. cobalt transport in/out via permease (no H+) (COBALTt5)
   Co2+ [cytosol] <-> Co2+ [extracellular space]
   Genes: g.421.peg.1229

45. cytosine transport in via proton symport (CSNt2)
   cytosine [extracellular space] + H+ [extracellular space] -> cytosine [cytosol] + H+ [cytosol]
   Genes: unknown gene and g.421.peg.3731

46. L-cysteine reversible transport via proton symport (CYSt2r)
   L-cysteine [extracellular space] + H+ [extracellular space] <-> L-cysteine [cytosol] + H+ [cytosol]

47. Cytidine Transport in via Proton Symport, Reversible (CYTDt2r)
   Cytidine [extracellular space] + H+ [extracellular space] <-> Cytidine [cytosol] + H+ [cytosol]
   Genes: g.421.peg.4417

48. deoxyadenosine transport in via proton symport reversible (DADNt2r)
   2-deoxyadenosine [extracellular space] + H+ [extracellular space] <-> 2-deoxyadenosine [cytosol] + H+ [cytosol]
   Genes: unknown gene and g.421.peg.4417

49. deoxycytidine transport in via proton symport reversible (DCYTt2r)
   Deoxycytidine [extracellular space] + H+ [extracellular space] <-> Deoxycytidine [cytosol] + H+ [cytosol]
   Genes: g.421.peg.4417

50. deoxyguanosine transport in via proton symport (DGSNt2)
   Deoxyguanosine [extracellular space] + H+ [extracellular space] -> Deoxyguanosine [cytosol] + H+ [cytosol]
   Genes: g.421.peg.4417

51. deoxyinosine transport in via proton symport (DINSt2)
   Deoxyinosine [extracellular space] + H+ [extracellular space] -> Deoxyinosine [cytosol] + H+ [cytosol]
   Genes: g.421.peg.4417

52. Dopamine transport out via proton symport (DOPAt2)
   dopaminium(1+) [cytosol] + H+ [cytosol] -> dopaminium(1+) [extracellular space] + H+ [extracellular space]

53. Deoxyribose transport via ABC system (DRIBabc)
   ATP [cytosol] + 2-deoxy-D-ribose [extracellular space] + H2O [cytosol] -> ADP [cytosol] + 2-deoxy-D-ribose [cytosol] + H+ [cytosol] + phosphate [cytosol]
   Genes: g.421.peg.3259 and g.421.peg.3003 and g.421.peg.3152 and g.421.peg.3021

54. deoxyuridine transport in via proton symport (DURIt2)
   Deoxyuridine [extracellular space] + H+ [extracellular space] -> Deoxyuridine [cytosol] + H+ [cytosol]
   Genes: g.421.peg.4417

55. D-Lactate Transport via Proton Symport (D_LACt2)
   H+ [extracellular space] + (R)-lactate [extracellular space] <-> H+ [cytosol] + (R)-lactate [cytosol]

56. Ethanol Reversible Transport (ETOHt)
   ethanol [extracellular space] <-> ethanol [cytosol]

57. Fucose 1-phosphate transport via phosphate antiport (F1PPt)
   L-Fucose 1-phosphate [extracellular space] + 2 phosphate [cytosol] <-> L-Fucose 1-phosphate [cytosol] + 2 phosphate [extracellular space]
   Genes: g.421.peg.3243

58. iron (II) transport via ABC system (FE2abc)
   ATP [cytosol] + Fe2+ [extracellular space] + H2O [cytosol] -> ADP [cytosol] + Fe2+ [cytosol] + H+ [cytosol] + phosphate [cytosol]
   Genes: g.421.peg.4370

59. Fe2 NAD oxidoreductase (FE2DH)
   2 Fe2+ + H+ + NAD+ <-> 2 Fe3+ + NADH  (cytosol)
   Genes: g.421.peg.2679 or g.421.peg.2801

60. iron (III) transport via ABC system (FE3abc), EC 3.6.3.30
   ATP [cytosol] + Fe3+ [extracellular space] + H2O [cytosol] -> ADP [cytosol] + Fe3+ [cytosol] + H+ [cytosol] + phosphate [cytosol]
   Genes: unknown gene

61. formate transport in via proton symport (FORt2r)
   Formate [extracellular space] + H+ [extracellular space] <-> Formate [cytosol] + H+ [cytosol]

62. D-fructose transport via PEP:Pyr PTS (FRUpts)
   D-Fructose [extracellular space] + Phosphoenolpyruvate [cytosol] -> D-Fructose 1-phosphate [cytosol] + pyruvate [cytosol]
   Genes: (g.421.peg.2922 or g.421.peg.3211 or g.421.peg.3683 or g.421.peg.3483 or g.421.peg.3012) and unknown gene and g.421.peg.4110 and (g.421.peg.3916 or g.421.peg.3683 or g.421.peg.2922 or g.421.peg.3211) and (g.421.peg.3483 or g.421.peg.3683 or g.421.peg.3211 or g.421.peg.2922)

63. fumarate reversible transport via symport (FUMt2r)
   Fumarate [extracellular space] + H+ [extracellular space] <-> Fumarate [cytosol] + H+ [cytosol]
   Genes: g.421.peg.4312

64. Glucose-6-phosphate transport via phosphate antiport (G6Pt6_2)
   D-Glucose 6-phosphate [extracellular space] + 2 phosphate [cytosol] <-> D-Glucose 6-phosphate [cytosol] + 2 phosphate [extracellular space]
   Genes: g.421.peg.3243

65. Galactitol transport via PEP:Pyr PTS (GALTpts)
   galactitol [extracellular space] + Phosphoenolpyruvate [cytosol] -> Galactitol 1-phosphate [cytosol] + pyruvate [cytosol]
   Genes: unknown gene and g.421.peg.4110 and unknown genes

66. D-galactose transport via ABC system (GALabc), EC 3.6.3.17
   ATP [cytosol] + D-Galactose [extracellular space] + H2O [cytosol] -> ADP [cytosol] + D-Galactose [cytosol] + H+ [cytosol] + phosphate [cytosol]

67. D-glucosamine transport via PEP:Pyr PTS (GAMpts)
   D-Glucosamine [extracellular space] + Phosphoenolpyruvate [cytosol] -> D-Glucosamine 6-phosphate [cytosol] + pyruvate [cytosol]
   Genes: g.421.peg.4110 and unknown gene

68. Glycoaldehydye reversible transport (GCALDt)
   glycolaldehyde [extracellular space] <-> glycolaldehyde [cytosol]

69. D-gluconate transport via proton symport, reversible (GLCNt2r)
   D-gluconate [extracellular space] + H+ [extracellular space] <-> D-gluconate [cytosol] + H+ [cytosol]

70. D-glucose transport via ABC system (GLCabc), EC 3.6.3.17
   ATP [cytosol] + D-glucose [extracellular space] + H2O [cytosol] -> ADP [cytosol] + D-glucose [cytosol] + H+ [cytosol] + phosphate [cytosol]

71. D-glucose transport via PEP:Pyr PTS (GLCpts)
   D-glucose [extracellular space] + Phosphoenolpyruvate [cytosol] -> D-Glucose 6-phosphate [cytosol] + pyruvate [cytosol]
   Genes: ((g.421.peg.3557 or g.421.peg.1707) and g.421.peg.4538 and (g.421.peg.1707 or g.421.peg.3557)) or ((g.421.peg.1707 or g.421.peg.3557) and g.421.peg.4110 and (g.421.peg.1707 or g.421.peg.3557) and unknown gene and g.421.peg.4538)

72. L-glutamine reversible transport via proton symport (GLNt2r)
   L-glutamine [extracellular space] + H+ [extracellular space] <-> L-glutamine [cytosol] + H+ [cytosol]

73. L-glutamate transport via ABC system (GLUabc), EC 3.6.3.21
   ATP [cytosol] + L-glutamate(1-) [extracellular space] + H2O [cytosol] -> ADP [cytosol] + L-glutamate(1-) [cytosol] + H+ [cytosol] + phosphate [cytosol]
   Genes: unknown gene and g.421.peg.421 and unknown gene and g.421.peg.832

74. L-glutamate transport via proton symport, reversible (GLUt2r)
   L-glutamate(1-) [extracellular space] + H+ [extracellular space] <-> L-glutamate(1-) [cytosol] + H+ [cytosol]
   Genes: g.421.peg.4250 or g.421.peg.572 or g.421.peg.3344

75. Glycyl-L-asparagine transport via ABC system (GLYASNabc)
   ATP [cytosol] + Glycyl-L-asparagine [extracellular space] + H2O [cytosol] -> ADP [cytosol] + Glycyl-L-asparagine [cytosol] + H+ [cytosol] + phosphate [cytosol]
   Genes: (g.421.peg.699 or g.421.peg.869 or g.421.peg.1255 or g.421.peg.2110) or (g.421.peg.1886 or g.421.peg.133 or g.421.peg.433) or (g.421.peg.120 or g.421.peg.1386 or g.421.peg.995) or g.421.peg.3497 or (g.421.peg.1989 or g.421.peg.4040 or g.421.peg.1225 or g.421.peg.463)

76. Glycyl-L-aspartate transport via ABC system (GLYASPabc)
   ATP [cytosol] + Glycyl-L-aspartate [extracellular space] + H2O [cytosol] -> ADP [cytosol] + Glycyl-L-aspartate [cytosol] + H+ [cytosol] + phosphate [cytosol]
   Genes: (g.421.peg.869 or g.421.peg.699 or g.421.peg.2110 or g.421.peg.1255) or (g.421.peg.133 or g.421.peg.433 or g.421.peg.1886) or (g.421.peg.995 or g.421.peg.1386 or g.421.peg.120) or g.421.peg.3497 or (g.421.peg.1989 or g.421.peg.4040 or g.421.peg.1225 or g.421.peg.463)

77. Glycine betaine transport via proton symport, reversible (GLYBt2r)
   glycine betaine [extracellular space] + H+ [extracellular space] <-> glycine betaine [cytosol] + H+ [cytosol]
   Genes: g.421.peg.183

78. glycerol-3-phosphate transport in via proton symport (GLYC3Pt)
   Glycerol 3-phosphate [extracellular space] + H+ [extracellular space] <-> Glycerol 3-phosphate [cytosol] + H+ [cytosol]
   Genes: g.421.peg.1784

79. Gly-Cys ABC transporter (GLYCYSabc)
   ATP [cytosol] + Gly-Cys [extracellular space] + H2O [cytosol] -> ADP [cytosol] + Gly-Cys [cytosol] + H+ [cytosol] + phosphate [cytosol]
   Genes: (g.421.peg.1255 or g.421.peg.2110 or g.421.peg.699 or g.421.peg.869) or (g.421.peg.133 or g.421.peg.433 or g.421.peg.1886) or (g.421.peg.1386 or g.421.peg.120 or g.421.peg.995) or g.421.peg.3497 or (g.421.peg.1989 or g.421.peg.4040 or g.421.peg.1225 or g.421.peg.463)

80. Glycerol Transport via Channel (GLYCt)
   Glycerol [cytosol] <-> Glycerol [extracellular space]
   Genes: g.421.peg.1249

81. Glycyl-L-glutamine transport via ABC system (GLYGLNabc)
   ATP [cytosol] + Glycyl-L-glutamine [extracellular space] + H2O [cytosol] -> ADP [cytosol] + Glycyl-L-glutamine [cytosol] + H+ [cytosol] + phosphate [cytosol]
   Genes: (g.421.peg.2110 or g.421.peg.1255 or g.421.peg.869 or g.421.peg.699) or (g.421.peg.133 or g.421.peg.433 or g.421.peg.1886) or (g.421.peg.995 or g.421.peg.1386 or g.421.peg.120) or g.421.peg.3497 or (g.421.peg.463 or g.421.peg.1225 or g.421.peg.1989 or g.421.peg.4040)

82. Glycyl-L-glutamate transport via ABC system (GLYGLUabc)
   ATP [cytosol] + Glycyl-L-glutamate [extracellular space] + H2O [cytosol] -> ADP [cytosol] + Glycyl-L-glutamate [cytosol] + H+ [cytosol] + phosphate [cytosol]
   Genes: (g.421.peg.699 or g.421.peg.869 or g.421.peg.2110 or g.421.peg.1255) or (g.421.peg.133 or g.421.peg.433 or g.421.peg.1886) or (g.421.peg.120 or g.421.peg.1386 or g.421.peg.995) or g.421.peg.3497 or (g.421.peg.4040 or g.421.peg.1989 or g.421.peg.1225 or g.421.peg.463)

83. Transport of Glycylleucine by the Apical Pept1 Amino Acid Transporters (GLYLEUPEPT1tc)
   Glycylleucine [extracellular space] + H+ [extracellular space] -> Glycylleucine [cytosol] + H+ [cytosol]
   Genes: (g.421.peg.2110 or g.421.peg.1255 or g.421.peg.699 or g.421.peg.869) or (g.421.peg.1886 or g.421.peg.433 or g.421.peg.133) or (g.421.peg.120 or g.421.peg.1386 or g.421.peg.995) or g.421.peg.3497 or (g.421.peg.1989 or g.421.peg.4040 or g.421.peg.1225 or g.421.peg.463)

84. Glycyl-L-methionine transport via ABC system (GLYMETabc)
   ATP [cytosol] + Glycyl-L-methionine [extracellular space] + H2O [cytosol] -> ADP [cytosol] + Glycyl-L-methionine [cytosol] + H+ [cytosol] + phosphate [cytosol]
   Genes: (g.421.peg.2110 or g.421.peg.1255 or g.421.peg.869 or g.421.peg.699) or (g.421.peg.433 or g.421.peg.133 or g.421.peg.1886) or (g.421.peg.1386 or g.421.peg.120 or g.421.peg.995) or g.421.peg.3497 or (g.421.peg.4040 or g.421.peg.1989 or g.421.peg.463 or g.421.peg.1225)

85. Glycyl-L-phenylalanine transport via ABC system (GLYPHEabc)
   ATP [cytosol] + Glycylphenylalanine [extracellular space] + H2O [cytosol] -> ADP [cytosol] + Glycylphenylalanine [cytosol] + H+ [cytosol] + phosphate [cytosol]
   Genes: (g.421.peg.699 or g.421.peg.869 or g.421.peg.2110 or g.421.peg.1255) or (g.421.peg.133 or g.421.peg.433 or g.421.peg.1886) or (g.421.peg.995 or g.421.peg.1386 or g.421.peg.120) or g.421.peg.3497 or (g.421.peg.1989 or g.421.peg.4040 or g.421.peg.1225 or g.421.peg.463)